AGORA2 Helicobacter pylori ELS37: Glycine, serine, alanine, and threonine metabolism
Organism: Helicobacter pylori ELS37
15 reactions and 17 genes.
Reactions are grouped by the subsystem they have in other AGORA2 strains.

reaction | equation | compartment | EC | gene rule | PMID
O3-acetyl-L-serine:pyrazole 1-(2-amino-2-carboxyethyl)transferase | O-Acetyl-L-serine + Pyrazole <-> Acetate + beta-Pyrazol-1-ylalanine + H+ | cytoplasm | - | WP_000858148.1 | -
L-2-amino-3-oxobutanoate decarboxylation (spontaneous) | L-2-amino-3-oxobutanoic acid + H+ -> ammonioacetone + CO2 | cytoplasm | 1.1.1.381 | HPELS_RS03260 or WP_014419553.1 | -
aspartate kinase, irreversible | L-aspartate + ATP -> 4-Phospho-L-aspartate + ADP | cytoplasm | - | 1055527.3.1278.peg | -
aspartate-semialdehyde dehydrogenase | L-Aspartate 4-semialdehyde + NADP+ + phosphate <-> 4-Phospho-L-aspartate + H+ + NADPH | cytoplasm | 1.2.1.11 | 1055527.3.1237_2.peg | -
choline dehydrogenase | Choline + NAD+ -> betaine aldehyde + H+ + NADH | cytoplasm | 1.1.1.-, 1.1.1.1 | HPELS_RS07660 or HPELS_RS01155 | -
homoserine dehydrogenase (NADH) | L-homoserine + NAD+ <-> L-Aspartate 4-semialdehyde + H+ + NADH | cytoplasm | 1.1.1.3 | 1055527.3.483.peg | -
homoserine dehydrogenase (NADPH) | L-homoserine + NADP+ <-> L-Aspartate 4-semialdehyde + H+ + NADPH | cytoplasm | 1.1.1.3 | 1055527.3.483.peg | -
homoserine kinase | ATP + L-homoserine -> ADP + H+ + O-phosphonato-L-homoserine(2-) | cytoplasm | 2.7.1.39 | 1055527.3.956_6.peg | -
Threonine Synthase | H2O + O-phosphonato-L-homoserine(2-) -> phosphate + L-threonine | cytoplasm | 4.2.3.1 | 1055527.3.98.peg | -
O-carbamoyl-L-serine ammonia-lyase (decarboxylating; pyruvate-forming) | H2O + H+ + O-Carbamoyl-L-serine <-> CO2 + 2 Ammonium + Pyruvate | cytoplasm | - | WP_000146071.1 | -
3-Phospho-D-glycerateNAD+ 2-oxidoreductase | 3-Phospho-D-glycerate + NAD+ <-> 3-phosphonatooxypyruvate(3-) + H+ + NADH | cytoplasm | 1.1.1.95 | 1055527.3.278.peg or 1055527.3.96.peg | -
Phosphoserine Transaminase | 3-phosphonatooxypyruvate(3-) + L-glutamate -> 2-Oxoglutarate + O-Phospho-L-serine | cytoplasm | 2.6.1.52 | 1055527.3.576_2.peg | -
Phosphoserine Phosphatase (L-Serine) | H2O + O-Phospho-L-serine -> phosphate + L-serine | cytoplasm | 3.1.3.3 | 1055527.3.661_4.peg | -
L-Serine hydro-lyase (adding homocysteine) | Hydrogen sulfide + L-serine -> L-cysteine + H2O | cytoplasm | - | HPELS_RS00565 | -
Glycine Hydroxymethyltransferase, Reversible | L-serine + 5,6,7,8-Tetrahydrofolate <-> Glycine + H2O + 5,10-Methylenetetrahydrofolate | cytoplasm | 2.1.2.1 | 1055527.3.1175.peg | -

Genes: WP_000858148.1, HPELS_RS03260, WP_014419553.1, 1055527.3.1237_2.peg, 1055527.3.1278.peg, HPELS_RS07660, HPELS_RS01155, HPELS_RS00565, 1055527.3.1175.peg, 1055527.3.483.peg, 1055527.3.956_6.peg, WP_000146071.1, 1055527.3.278.peg, 1055527.3.96.peg, 1055527.3.576_2.peg, 1055527.3.661_4.peg, 1055527.3.98.peg